Pathway: Biosynthesis of cofactors - Aureispira anguillae
KEGG pathway aup01240
Organism: Aureispira anguillae (Prokaryotes > Bacteria > Bacteroidota > Aureispira)
Genes are placed on KEGG's reference pathway by orthology. The organism may not use every step.
Only part of this genome's gene assignments is listed here.
Class: Pathway map

Cobalamin biosynthesis, cobyrinate a,c-diamide => cobalamin (module M00122, complete in this genome):
1. Cob(II)yrinate a,c diamide => Adenosyl cobyrinate a,c diamide. 2 ATP + 2 Cob(II)yrinate a,c diamide + [Reduced NADPH---hemoprotein reductase] <=> 2 Triphosphate + 2 Adenosyl cobyrinate a,c diamide + [Oxidized NADPH---hemoprotein reductase] (R12184, EC 2.5.1.17). Catalysed by cob(I)alamin adenosyltransferase: AsAng_0017110, AsAng_0019050.
2. Adenosyl cobyrinate a,c diamide => Adenosyl cobyrinate hexaamide. Adenosyl cobyrinate a,c diamide + 4 L-Glutamine + 4 ATP + 4 H2O <=> Adenosyl cobyrinate hexaamide + 4 L-Glutamate + 4 Orthophosphate + 4 ADP (R05225, EC 6.3.5.10). Catalysed by adenosylcobyric acid synthase: AsAng_0018970.
3. Adenosyl cobyrinate hexaamide => Adenosyl cobinamide. ATP + Adenosyl cobyrinate hexaamide + (R)-1-Aminopropan-2-ol <=> ADP + Orthophosphate + Adenosyl cobinamide (R07302, EC 6.3.1.10). Catalysed by adenosylcobinamide-phosphate synthase: AsAng_0018950.
4. Adenosyl cobinamide => Adenosyl cobinamide phosphate. Adenosyl cobinamide + ATP <=> Adenosyl cobinamide phosphate + ADP (R05221, EC 2.7.1.156). Catalysed by adenosylcobinamide kinase / adenosylcobinamide-phosphate guanylyltransferase: AsAng_0019070. Alternatively: Adenosyl cobinamide + GTP <=> Adenosyl cobinamide phosphate + GDP (R06558, EC 2.7.1.156). Catalysed by adenosylcobinamide kinase / adenosylcobinamide-phosphate guanylyltransferase: AsAng_0019070.
* Alternative to steps 3-4: Adenosyl cobyrinate hexaamide => Adenosyl cobinamide phosphate. Adenosyl cobyrinate hexaamide + D-1-Aminopropan-2-ol O-phosphate + ATP <=> Adenosyl cobinamide phosphate + ADP + Orthophosphate (R06529, EC 6.3.1.10). Catalysed by adenosylcobinamide-phosphate synthase: AsAng_0018950.
5. Adenosyl cobinamide phosphate => Adenosine-GDP-cobinamide. Adenosyl cobinamide phosphate + GTP <=> Adenosine-GDP-cobinamide + Diphosphate (R05222, EC 2.7.7.62). Catalysed by adenosylcobinamide kinase / adenosylcobinamide-phosphate guanylyltransferase: AsAng_0019070.
6. New starting compound: Dimethylbenzimidazole => N1-(5-Phospho-alpha-D-ribosyl)-5,6-dimethylbenzimidazole. Nicotinate D-ribonucleotide + Dimethylbenzimidazole <=> Nicotinate + N1-(5-Phospho-alpha-D-ribosyl)-5,6-dimethylbenzimidazole + H+ (R04148, EC 2.4.2.21). Catalysed by nicotinate-nucleotide--dimethylbenzimidazole phosphoribosyltransferase: AsAng_0018980.
7. N1-(5-Phospho-alpha-D-ribosyl)-5,6-dimethylbenzimidazole => alpha-Ribazole. N1-(5-Phospho-alpha-D-ribosyl)-5,6-dimethylbenzimidazole + H2O <=> alpha-Ribazole + Orthophosphate (R04594, EC 3.1.3.73). Catalysed by alpha-ribazole phosphatase: AsAng_0019010.
8. Adenosine-GDP-cobinamide + alpha-Ribazole => Cobamide coenzyme. Cobamide coenzyme + GMP <=> Adenosine-GDP-cobinamide + alpha-Ribazole (R05223, EC 2.7.8.26). Catalysed by adenosylcobinamide-GDP ribazoletransferase: AsAng_0018990.

Pyrimidine ribonucleotide biosynthesis, UMP => UDP/UTP,CDP/CTP (module M00052, complete in this genome):
1. UMP <=> UDP. ATP + UMP <=> ADP + UDP (R00158, EC 2.7.4.22). Catalysed by uridylate kinase: AsAng_0053610.
2. UDP <=> UTP. ATP + UDP <=> ADP + UTP (R00156, EC 2.7.4.6). Catalysed by nucleoside-diphosphate kinase: AsAng_0008800.
3. UTP => CTP. ATP + UTP + Ammonia <=> ADP + Orthophosphate + CTP (R00571, EC 6.3.4.2). Catalysed by CTP synthase: AsAng_0060230. Alternatively: ATP + UTP + L-Glutamine + H2O <=> ADP + Orthophosphate + CTP + L-Glutamate (R00573, EC 6.3.4.2). Catalysed by CTP synthase: AsAng_0060230.
4. CTP <=> CDP. ATP + CDP <=> ADP + CTP (R00570, EC 2.7.4.6). Catalysed by nucleoside-diphosphate kinase: AsAng_0008800.

NAD biosynthesis, aspartate => quinolinate => NAD (module M00115, complete in this genome):
1. L-Aspartate => Iminoaspartate. L-Aspartate + Oxygen <=> Iminoaspartate + Hydrogen peroxide (R00481, EC 1.4.3.16). Catalysed by L-aspartate oxidase: AsAng_0051040.
2. Iminoaspartate => Quinolinate. Quinolinate + 2 H2O + Orthophosphate <=> Iminoaspartate + Glycerone phosphate (R04292, EC 2.5.1.72). Catalysed by quinolinate synthase: AsAng_0052510.
3. Quinolinate => Nicotinate D-ribonucleotide. Nicotinate D-ribonucleotide + Diphosphate + CO2 <=> Quinolinate + 5-Phospho-alpha-D-ribose 1-diphosphate (R03348, EC 2.4.2.19). Catalysed by nicotinate-nucleotide pyrophosphorylase (carboxylating): AsAng_0038540.
4. Nicotinate D-ribonucleotide => Deamino-NAD+. ATP + Nicotinate D-ribonucleotide <=> Diphosphate + Deamino-NAD+ (R03005, EC 2.7.7.18). Catalysed by nicotinate-nucleotide adenylyltransferase: AsAng_0000600.
5. Deamino-NAD+ => NAD+. ATP + Deamino-NAD+ + L-Glutamine + H2O <=> AMP + Diphosphate + NAD+ + L-Glutamate (R00257, EC 6.3.5.1). Catalysed by NAD+ synthase (glutamine-hydrolysing): AsAng_0055370.

Biotin biosynthesis, pimeloyl-ACP/CoA => biotin (module M00123, complete in this genome):
1. Pimeloyl-[acyl-carrier protein] => 8-Amino-7-oxononanoate. Pimeloyl-[acyl-carrier protein] + L-Alanine <=> 8-Amino-7-oxononanoate + Acyl-carrier protein + CO2 (R10124, EC 2.3.1.47). Catalysed by 8-amino-7-oxononanoate synthase: AsAng_0017070, AsAng_0063870.
2. New starting compound: Pimeloyl-CoA => 8-Amino-7-oxononanoate. Pimeloyl-CoA + L-Alanine <=> 8-Amino-7-oxononanoate + CoA + CO2 (R03210, EC 2.3.1.47). Catalysed by 8-amino-7-oxononanoate synthase: AsAng_0017070, AsAng_0063870.
3. 8-Amino-7-oxononanoate => 7,8-Diaminononanoate. S-Adenosyl-L-methionine + 8-Amino-7-oxononanoate <=> S-Adenosyl-4-methylthio-2-oxobutanoate + 7,8-Diaminononanoate (R03231, EC 2.6.1.62). Catalysed by adenosylmethionine---8-amino-7-oxononanoate aminotransferase: AsAng_0023150.
4. 7,8-Diaminononanoate => Dethiobiotin. ATP + 7,8-Diaminononanoate + CO2 <=> ADP + Orthophosphate + Dethiobiotin (R03182, EC 6.3.3.3). Catalysed by dethiobiotin synthetase: AsAng_0041210.
5. Dethiobiotin => Biotin. Dethiobiotin + Sulfur donor + 2 S-Adenosyl-L-methionine + 2 e- + 2 H+ <=> Biotin + 2 L-Methionine + 2 5'-Deoxyadenosine (R01078, EC 2.8.1.6). Catalysed by biotin synthase: AsAng_0024060.

Adenine ribonucleotide biosynthesis, IMP => ADP,ATP (module M00049, complete in this genome):
1. IMP => N6-(1,2-Dicarboxyethyl)-AMP. GTP + IMP + L-Aspartate <=> GDP + Orthophosphate + N6-(1,2-Dicarboxyethyl)-AMP (R01135, EC 6.3.4.4). Catalysed by adenylosuccinate synthase: AsAng_0059610.
2. N6-(1,2-Dicarboxyethyl)-AMP => AMP. N6-(1,2-Dicarboxyethyl)-AMP <=> Fumarate + AMP (R01083, EC 4.3.2.2). Catalysed by adenylosuccinate lyase: AsAng_0056740.
3. AMP => ADP. ATP + AMP <=> 2 ADP (R00127, EC 2.7.4.3). Catalysed by adenylate kinase: AsAng_0023560.
4. ADP => ATP. ATP + NDP <=> ADP + Nucleoside triphosphate (R00331, EC 2.7.4.6). Catalysed by nucleoside-diphosphate kinase: AsAng_0008800.

C1-unit interconversion, prokaryotes (module M00140, complete in this genome):
1. Tetrahydrofolate => 5,10-Methylenetetrahydrofolate. 5,10-Methylenetetrahydrofolate + Glycine + H2O <=> Tetrahydrofolate + L-Serine (R00945, EC 2.1.2.1). Catalysed by glycine hydroxymethyltransferase: AsAng_0013280.
2. 5,10-Methylenetetrahydrofolate <=> 5,10-Methenyltetrahydrofolate. 5,10-Methylenetetrahydrofolate + NADP+ <=> 5,10-Methenyltetrahydrofolate + NADPH (R01220, EC 1.5.1.5). Catalysed by methylenetetrahydrofolate dehydrogenase (NADP+) / methenyltetrahydrofolate cyclohydrolase: AsAng_0033460.
3. 5,10-Methenyltetrahydrofolate <=> 10-Formyltetrahydrofolate. 5,10-Methenyltetrahydrofolate + H2O <=> 10-Formyltetrahydrofolate + H+ (R01655, EC 3.5.4.9). Catalysed by methylenetetrahydrofolate dehydrogenase (NADP+) / methenyltetrahydrofolate cyclohydrolase: AsAng_0033460.
4. 10-Formyltetrahydrofolate => Tetrahydrofolate. Tetrahydrofolate + Formate + ATP <=> ADP + Orthophosphate + 10-Formyltetrahydrofolate (R00943, EC 6.3.4.3). Catalysed by formate--tetrahydrofolate ligase: AsAng_0033050.

Lipoic acid biosynthesis, plants and bacteria, octanoyl-ACP => dihydrolipoyl-E2/H (module M00881, complete in this genome):
1. Octanoyl-[acp] => [Lipoyl-carrier protein E2]-N6-octanoyl-L-lysine. Octanoyl-[acp] + Lipoyl-carrier protein E2 <=> [Lipoyl-carrier protein E2]-N6-octanoyl-L-lysine + Acyl-carrier protein (R12427, EC 2.3.1.181). Catalysed by lipoyl(octanoyl) transferase: AsAng_0007570.
2. [Lipoyl-carrier protein E2]-N6-octanoyl-L-lysine => Enzyme N6-(dihydrolipoyl)lysine. [Lipoyl-carrier protein E2]-N6-octanoyl-L-lysine + [Fe-S] cluster scaffold protein carrying a [4Fe-4S]2+ cluster + 2 S-Adenosyl-L-methionine + 2 Reduced [2Fe-2S] ferredoxin + 8 H+ <=> Enzyme N6-(dihydrolipoyl)lysine + [Fe-S] cluster scaffold protein + 2 Hydrogen sulfide + 4 Fe2+ + 2 L-Methionine + 2 5'-Deoxyadenosine + 2 Oxidized [2Fe-2S] ferredoxin (R12423, EC 2.8.1.8). Catalysed by lipoyl synthase: AsAng_0003460.
3. From the substrate of step 1: Octanoyl-[acp] => [Glycine cleavage system H]-N6-octanoyl-L-lysine. Octanoyl-[acp] + Glycine cleavage system H <=> [Glycine cleavage system H]-N6-octanoyl-L-lysine + Acyl-carrier protein (R12428, EC 2.3.1.181). Catalysed by lipoyl(octanoyl) transferase: AsAng_0007570.
4. [Glycine cleavage system H]-N6-octanoyl-L-lysine => Dihydrolipoylprotein. [Glycine cleavage system H]-N6-octanoyl-L-lysine + [Fe-S] cluster scaffold protein carrying a [4Fe-4S]2+ cluster + 2 S-Adenosyl-L-methionine + 2 Reduced [2Fe-2S] ferredoxin + 8 H+ <=> Dihydrolipoylprotein + [Fe-S] cluster scaffold protein + 2 Hydrogen sulfide + 4 Fe2+ + 2 L-Methionine + 2 5'-Deoxyadenosine + 2 Oxidized [2Fe-2S] ferredoxin (R12424, EC 2.8.1.8). Catalysed by lipoyl synthase: AsAng_0003460.

Heme biosynthesis, plants and bacteria, glutamate => heme (module M00121, partly present):
1. L-Glutamate => L-Glutamyl-tRNA(Glu). Reaction R05578.
2. L-Glutamyl-tRNA(Glu) => (S)-4-Amino-5-oxopentanoate. Reaction R04109.
3. (S)-4-Amino-5-oxopentanoate => 5-Aminolevulinate. 5-Aminolevulinate <=> (S)-4-Amino-5-oxopentanoate (R02272, EC 5.4.3.8). Catalysed by glutamate-1-semialdehyde 2,1-aminomutase: AsAng_0013640.
4. 5-Aminolevulinate => Porphobilinogen. 2 5-Aminolevulinate <=> Porphobilinogen + 2 H2O (R00036, EC 4.2.1.24). Catalysed by porphobilinogen synthase: AsAng_0004230.
5. Porphobilinogen => Hydroxymethylbilane. 4 Porphobilinogen + H2O <=> Hydroxymethylbilane + 4 Ammonia (R00084, EC 2.5.1.61). Catalysed by hydroxymethylbilane synthase: AsAng_0046410.
6. Hydroxymethylbilane => Uroporphyrinogen III. Hydroxymethylbilane <=> Uroporphyrinogen III + H2O (R03165, EC 4.2.1.75). Catalysed by uroporphyrinogen-III synthase: AsAng_0045960.
7. Uroporphyrinogen III => Coproporphyrinogen III. Uroporphyrinogen III <=> Coproporphyrinogen III + 4 CO2 (R03197, EC 4.1.1.37). Catalysed by uroporphyrinogen decarboxylase: AsAng_0043680.
8. Coproporphyrinogen III => Protoporphyrinogen IX. Coproporphyrinogen III + Oxygen <=> Protoporphyrinogen IX + 2 CO2 + 2 H2O (R03220, EC 1.3.3.3). Catalysed by coproporphyrinogen III oxidase: AsAng_0035600. Alternatively: Coproporphyrinogen III + 2 S-Adenosyl-L-methionine <=> Protoporphyrinogen IX + 2 CO2 + 2 L-Methionine + 2 5'-Deoxyadenosine (R06895, EC 1.3.98.3). Catalysed by oxygen-independent coproporphyrinogen III oxidase: AsAng_0000110, AsAng_0039970.
9. Protoporphyrinogen IX => Protoporphyrin. Reaction R03222 or R09489 or R12605.
10. Protoporphyrin => Heme. Protoporphyrin + Fe2+ <=> Heme + 2 H+ (R00310, EC 4.98.1.1). Catalysed by protoporphyrin/coproporphyrin ferrochelatase: AsAng_0042300.

Riboflavin biosynthesis, plants and bacteria, GTP => riboflavin/FMN/FAD (module M00125, partly present):
1. GTP => 2,5-Diamino-6-(5-phospho-D-ribosylamino)pyrimidin-4(3H)-one. GTP + 4 H2O <=> Formate + 2,5-Diamino-6-(5-phospho-D-ribosylamino)pyrimidin-4(3H)-one + 2 Orthophosphate (R00425, EC 3.5.4.25). Catalysed by GTP cyclohydrolase II: AsAng_0023530; 3,4-dihydroxy 2-butanone 4-phosphate synthase / GTP cyclohydrolase II: AsAng_0023530, AsAng_0023540.
2. 2,5-Diamino-6-(5-phospho-D-ribosylamino)pyrimidin-4(3H)-one => 5-Amino-6-(5'-phosphoribosylamino)uracil. 2,5-Diamino-6-(5-phospho-D-ribosylamino)pyrimidin-4(3H)-one + H2O <=> 5-Amino-6-(5'-phosphoribosylamino)uracil + Ammonia (R03459, EC 3.5.4.26). Catalysed by diaminohydroxyphosphoribosylaminopyrimidine deaminase / 5-amino-6-(5-phosphoribosylamino)uracil reductase: AsAng_0056010.
3. 5-Amino-6-(5'-phosphoribosylamino)uracil => 5-Amino-6-(5'-phospho-D-ribitylamino)uracil. 5-Amino-6-(5'-phospho-D-ribitylamino)uracil + NADP+ <=> 5-Amino-6-(5'-phosphoribosylamino)uracil + NADPH + H+ (R03458, EC 1.1.1.193). Catalysed by diaminohydroxyphosphoribosylaminopyrimidine deaminase / 5-amino-6-(5-phosphoribosylamino)uracil reductase: AsAng_0056010.
4. 5-Amino-6-(5'-phospho-D-ribitylamino)uracil => 5-Amino-6-(1-D-ribitylamino)uracil. Reaction R07280.
5. New starting compound: D-Ribulose 5-phosphate => L-3,4-Dihydroxybutan-2-one 4-phosphate. D-Ribulose 5-phosphate <=> L-3,4-Dihydroxybutan-2-one 4-phosphate + Formate (R07281, EC 4.1.99.12). Catalysed by 3,4-dihydroxy 2-butanone 4-phosphate synthase / GTP cyclohydrolase II: AsAng_0023530, AsAng_0023540.
6. 5-Amino-6-(1-D-ribitylamino)uracil + L-3,4-Dihydroxybutan-2-one 4-phosphate => 6,7-Dimethyl-8-(D-ribityl)lumazine. 5-Amino-6-(1-D-ribitylamino)uracil + L-3,4-Dihydroxybutan-2-one 4-phosphate <=> 6,7-Dimethyl-8-(D-ribityl)lumazine + 2 H2O + Orthophosphate (R04457, EC 2.5.1.78). Catalysed by 6,7-dimethyl-8-ribityllumazine synthase: AsAng_0028240.
7. 6,7-Dimethyl-8-(D-ribityl)lumazine => Riboflavin. 2 6,7-Dimethyl-8-(D-ribityl)lumazine <=> Riboflavin + 5-Amino-6-(1-D-ribitylamino)uracil (R00066, EC 2.5.1.9). Catalysed by riboflavin synthase: AsAng_0008700.
8. Riboflavin => FMN. Reaction R00549.
9. FMN => FAD. Reaction R00161.

Pimeloyl-ACP biosynthesis, BioC-BioH pathway, malonyl-ACP => pimeloyl-ACP (module M00572, partly present):
1. Malonyl-[acyl-carrier protein] => Malonyl-[acp] methyl ester. Reaction R09543.
2. Malonyl-[acp] methyl ester => 3-Ketoglutaryl-[acp] methyl ester. Malonyl-[acp] methyl ester + Malonyl-[acyl-carrier protein] <=> 3-Ketoglutaryl-[acp] methyl ester + CO2 + Acyl-carrier protein (R10115, EC 2.3.1.179, 2.3.1.41). Catalysed by 3-oxoacyl-[acyl-carrier-protein] synthase I: AsAng_0047390, AsAng_0064140, AsAng_0064190, AsAng_0064220; 3-oxoacyl-[acyl-carrier-protein] synthase II: AsAng_0052370.
3. 3-Ketoglutaryl-[acp] methyl ester => 3-Hydroxyglutaryl-[acp] methyl ester. 3-Ketoglutaryl-[acp] methyl ester + NADPH + H+ <=> 3-Hydroxyglutaryl-[acp] methyl ester + NADP+ (R10116, EC 1.1.1.100). Catalysed by 3-oxoacyl-[acyl-carrier protein] reductase: AsAng_0023020, AsAng_0057540, AsAng_0064130.
4. 3-Hydroxyglutaryl-[acp] methyl ester => Enoylglutaryl-[acp] methyl ester. Reaction R10117.
5. Enoylglutaryl-[acp] methyl ester => Glutaryl-[acp] methyl ester. Enoylglutaryl-[acp] methyl ester + NADPH + H+ <=> Glutaryl-[acp] methyl ester + NADP+ (R10118, EC 1.3.1.10). Catalysed by enoyl-[acyl-carrier protein] reductase I: AsAng_0040540.
6. Glutaryl-[acp] methyl ester => 3-Ketopimeloyl-[acp] methyl ester. Glutaryl-[acp] methyl ester + Malonyl-[acyl-carrier protein] <=> 3-Ketopimeloyl-[acp] methyl ester + CO2 + Acyl-carrier protein (R10119, EC 2.3.1.179, 2.3.1.41). Catalysed by 3-oxoacyl-[acyl-carrier-protein] synthase I: AsAng_0047390, AsAng_0064140, AsAng_0064190, AsAng_0064220; 3-oxoacyl-[acyl-carrier-protein] synthase II: AsAng_0052370.
7. 3-Ketopimeloyl-[acp] methyl ester => 3-Hydroxypimeloyl-[acp] methyl ester. 3-Ketopimeloyl-[acp] methyl ester + NADPH + H+ <=> 3-Hydroxypimeloyl-[acp] methyl ester + NADP+ (R10120, EC 1.1.1.100). Catalysed by 3-oxoacyl-[acyl-carrier protein] reductase: AsAng_0023020, AsAng_0057540, AsAng_0064130.
8. 3-Hydroxypimeloyl-[acp] methyl ester => Enoylpimeloyl-[acp] methyl ester. Reaction R10121.
9. Enoylpimeloyl-[acp] methyl ester => Pimeloyl-[acyl-carrier protein] methyl ester. Enoylpimeloyl-[acp] methyl ester + NADPH + H+ <=> Pimeloyl-[acyl-carrier protein] methyl ester + NADP+ (R10122, EC 1.3.1.10). Catalysed by enoyl-[acyl-carrier protein] reductase I: AsAng_0040540.
10. Pimeloyl-[acyl-carrier protein] methyl ester => Pimeloyl-[acyl-carrier protein]. Reaction R09725.

Thiamine biosynthesis, prokaryotes, AIR (+ DXP/tyrosine) => TMP/TPP (module M00127, partly present):
1. Sulfur-carrier protein => Adenylyl-[sulfur-carrier protein]. Reaction R07459.
2. Adenylyl-[sulfur-carrier protein] => Thiocarboxy-[sulfur-carrier protein]. Reaction R07461.
3. New starting compound: L-Tyrosine => Iminoglycine. L-Tyrosine + S-Adenosyl-L-methionine + Reduced acceptor <=> Iminoglycine + 4-Cresol + 5'-Deoxyadenosine + L-Methionine + Acceptor (R10246, EC 4.1.99.19). Catalysed by 2-iminoacetate synthase: AsAng_0015160.
4. 1-Deoxy-D-xylulose 5-phosphate + Iminoglycine + Thiocarboxy-[sulfur-carrier protein] => 2-[(2R,5Z)-2-Carboxy-4-methylthiazol-5(2H)-ylidene]ethyl phosphate. 1-Deoxy-D-xylulose 5-phosphate + Iminoglycine + Thiocarboxy-[sulfur-carrier protein] <=> 2-[(2R,5Z)-2-Carboxy-4-methylthiazol-5(2H)-ylidene]ethyl phosphate + Sulfur-carrier protein + 2 H2O (R10247, EC 2.8.1.10). Catalysed by thiazole synthase: AsAng_0021250.
5. 2-[(2R,5Z)-2-Carboxy-4-methylthiazol-5(2H)-ylidene]ethyl phosphate => 2-(2-Carboxy-4-methylthiazol-5-yl)ethyl phosphate. Reaction R09977.
6. New starting compound: Aminoimidazole ribotide => 4-Amino-2-methyl-5-(phosphooxymethyl)pyrimidine. Aminoimidazole ribotide + S-Adenosyl-L-methionine <=> 4-Amino-2-methyl-5-(phosphooxymethyl)pyrimidine + 5'-Deoxyadenosine + L-Methionine + Formate + CO (R03472, EC 4.1.99.17). Catalysed by phosphomethylpyrimidine synthase: AsAng_0007720.
7. 4-Amino-2-methyl-5-(phosphooxymethyl)pyrimidine => 4-Amino-5-hydroxymethyl-2-methylpyrimidine diphosphate. ATP + 4-Amino-2-methyl-5-(phosphooxymethyl)pyrimidine <=> ADP + 4-Amino-5-hydroxymethyl-2-methylpyrimidine diphosphate (R04509, EC 2.7.4.7). Catalysed by hydroxymethylpyrimidine/phosphomethylpyrimidine kinase: AsAng_0025320.
8. 4-Amino-5-hydroxymethyl-2-methylpyrimidine diphosphate + 2-(2-Carboxy-4-methylthiazol-5-yl)ethyl phosphate => Thiamin monophosphate. Reaction R10712.
9. Thiamin monophosphate => Thiamin diphosphate. ATP + Thiamin monophosphate <=> ADP + Thiamin diphosphate (R00617, EC 2.7.4.16). Catalysed by thiamine-monophosphate kinase: AsAng_0059730.

NAD biosynthesis, tryptophan => quinolinate => NAD (module M00912, partly present):
1. L-Tryptophan => L-Formylkynurenine. Reaction R00678.
2. L-Formylkynurenine => L-Kynurenine. Reaction R01959.
3. L-Kynurenine => 3-Hydroxy-L-kynurenine. Reaction R01960.
4. 3-Hydroxy-L-kynurenine => 3-Hydroxyanthranilate. 3-Hydroxy-L-kynurenine + H2O <=> 3-Hydroxyanthranilate + L-Alanine (R02668, EC 3.7.1.3). Catalysed by kynureninase: AsAng_0009120.
5. 3-Hydroxyanthranilate => 2-Amino-3-carboxymuconate semialdehyde. 3-Hydroxyanthranilate + Oxygen <=> 2-Amino-3-carboxymuconate semialdehyde (R02665, EC 1.13.11.6). Catalysed by 3-hydroxyanthranilate 3,4-dioxygenase: AsAng_0030240.
6. 2-Amino-3-carboxymuconate semialdehyde => Quinolinate. Quinolinate + H2O <=> 2-Amino-3-carboxymuconate semialdehyde (R04293). Non-enzymatic.
7. Quinolinate => Nicotinate D-ribonucleotide. Reaction R03348 (AsAng_0038540), as in step 3 of module M00115.
8. Nicotinate D-ribonucleotide => Deamino-NAD+. Reaction R03005 (AsAng_0000600), as in step 4 of module M00115.
9. Deamino-NAD+ => NAD+. Reaction R00257 (AsAng_0055370), as in step 5 of module M00115.

Menaquinone biosynthesis, futalosine pathway (module M00930, partly present):
1. Chorismate => 3-[(1-Carboxyvinyl)oxy]benzoate. Chorismate <=> 3-[(1-Carboxyvinyl)oxy]benzoate + H2O (R10666, EC 4.2.1.151). Catalysed by chorismate dehydratase: AsAng_0009440.
2. 3-[(1-Carboxyvinyl)oxy]benzoate => 6-Amino-6-deoxyfutalosine. S-Adenosyl-L-methionine + 3-[(1-Carboxyvinyl)oxy]benzoate + H2O <=> 6-Amino-6-deoxyfutalosine + L-Methionine + HCO3- (R10667, EC 2.5.1.120). Catalysed by aminodeoxyfutalosine synthase: AsAng_0009420.
3. 6-Amino-6-deoxyfutalosine => Futalosine. Reaction R10695.
4. Futalosine => Dehypoxanthine futalosine. Futalosine + H2O <=> Dehypoxanthine futalosine + Hypoxanthine (R08587, EC 3.2.2.26). Catalysed by futalosine hydrolase: AsAng_0008770.
5. Dehypoxanthine futalosine => Cyclic dehypoxanthine futalosine. Dehypoxanthine futalosine + S-Adenosyl-L-methionine <=> Cyclic dehypoxanthine futalosine + 5'-Deoxyadenosine + L-Methionine (R08588, EC 1.21.98.1). Catalysed by cyclic dehypoxanthinyl futalosine synthase: AsAng_0051320.
6. Cyclic dehypoxanthine futalosine => 1,4-Dihydroxy-6-naphthoate. Cyclic dehypoxanthine futalosine <=> 1,4-Dihydroxy-6-naphthoate + Glycerone (R08589, EC 4.1.99.29). Catalysed by 5,8-dihydroxy-2-naphthoate synthase: AsAng_0007430.

Pantothenate biosynthesis, valine/L-aspartate => pantothenate (module M00119, partly present):
1. L-Valine <=> 3-Methyl-2-oxobutanoic acid. L-Valine + 2-Oxoglutarate <=> 3-Methyl-2-oxobutanoic acid + L-Glutamate (R01214, EC 2.6.1.42). Catalysed by branched-chain amino acid aminotransferase: AsAng_0013410.
2. 3-Methyl-2-oxobutanoic acid => 2-Dehydropantoate. 5,10-Methylenetetrahydrofolate + 3-Methyl-2-oxobutanoic acid + H2O <=> Tetrahydrofolate + 2-Dehydropantoate (R01226, EC 2.1.2.11). Catalysed by 3-methyl-2-oxobutanoate hydroxymethyltransferase: AsAng_0059350.
3. 2-Dehydropantoate => (R)-Pantoate. Reaction R02472.
4. New starting compound: L-Aspartate => beta-Alanine. L-Aspartate <=> beta-Alanine + CO2 (R00489, EC 4.1.1.11). Catalysed by aspartate 1-decarboxylase: AsAng_0050980.
5. (R)-Pantoate + beta-Alanine => Pantothenate. ATP + (R)-Pantoate + beta-Alanine <=> AMP + Diphosphate + Pantothenate (R02473, EC 6.3.2.1). Catalysed by pantoate--beta-alanine ligase: AsAng_0059470.

Further reactions:
* Uroporphyrinogen III => Precorrin 2. 2 S-Adenosyl-L-methionine + Uroporphyrinogen III <=> 2 S-Adenosyl-L-homocysteine + Precorrin 2 (R03194, EC 2.1.1.107). Catalysed by uroporphyrin-III C-methyltransferase: AsAng_0045600.
* Cobalt-precorrin 5B => Cobalt-precorrin 6. Cobalt-precorrin 5B + S-Adenosyl-L-methionine <=> Cobalt-precorrin 6 + S-Adenosyl-L-homocysteine (R07773, EC 2.1.1.195). Catalysed by cobalt-precorrin-5B (C1)-methyltransferase: AsAng_0019100.
* Cobyrinate => Cob(II)yrinate a,c diamide. Cobyrinate + 2 L-Glutamine + 2 ATP + 2 H2O <=> Cob(II)yrinate a,c diamide + 2 L-Glutamate + 2 ADP + 2 Orthophosphate (R05815, EC 6.3.5.11). Catalysed by cobyrinic acid a,c-diamide synthase: AsAng_0019060.
* 1,4-Dihydroxy-2-naphthoyl-CoA => 1,4-Dihydroxy-2-naphthoate. 1,4-Dihydroxy-2-naphthoyl-CoA + H2O <=> 1,4-Dihydroxy-2-naphthoate + CoA (R07262, EC 3.1.2.28). Catalysed by 1,4-dihydroxy-2-naphthoyl-CoA hydrolase: AsAng_0015030.
* Hydrogenobyrinate => Hydrogenobyrinate a,c diamide. Hydrogenobyrinate + 2 L-Glutamine + 2 ATP + 2 H2O <=> Hydrogenobyrinate a,c diamide + 2 Orthophosphate + 2 L-Glutamate + 2 ADP (R05224, EC 6.3.5.9). Catalysed by cobyrinic acid a,c-diamide synthase: AsAng_0019060.
* Hydrogenobyrinate a,c diamide => Cob(II)yrinate a,c diamide. Hydrogenobyrinate a,c diamide + Cobalt ion + ATP + H2O <=> Cob(II)yrinate a,c diamide + Orthophosphate + ADP + H+ (R05227, EC 6.6.1.2). Catalysed by cobaltochelatase CobN: AsAng_0019030.
* Demethylmenaquinol => Menaquinol. Demethylmenaquinol + S-Adenosyl-L-methionine <=> Menaquinol + S-Adenosyl-L-homocysteine (R09736, EC 2.1.1.163). Catalysed by demethylmenaquinone methyltransferase / 2-methoxy-6-polyprenyl-1,4-benzoquinol methylase: AsAng_0026810.
* 4-Hydroxybenzoate + all-trans-Polyprenyl diphosphate => 4-Hydroxy-3-polyprenylbenzoate. all-trans-Polyprenyl diphosphate + 4-Hydroxybenzoate <=> 4-Hydroxy-3-polyprenylbenzoate + Diphosphate (R05000, EC 2.5.1.39). Catalysed by 4-hydroxybenzoate polyprenyltransferase: AsAng_0039590.
* 4-Hydroxy-3-polyprenylbenzoate => 2-Polyprenylphenol. 2-Polyprenylphenol + CO2 <=> 4-Hydroxy-3-polyprenylbenzoate (R04985, EC 4.1.1.98). Catalysed by 4-hydroxy-3-polyprenylbenzoate decarboxylase: AsAng_0006590; flavin prenyltransferase: AsAng_0035720.
* 2-Methoxy-6-all-trans-polyprenyl-1,4-benzoquinol => 5-Methoxy-2-methyl-3-(all-trans-polyprenyl)benzene-1,4-diol. S-Adenosyl-L-methionine + 2-Methoxy-6-all-trans-polyprenyl-1,4-benzoquinol <=> S-Adenosyl-L-homocysteine + 5-Methoxy-2-methyl-3-(all-trans-polyprenyl)benzene-1,4-diol (R09737, EC 2.1.1.201). Catalysed by demethylmenaquinone methyltransferase / 2-methoxy-6-polyprenyl-1,4-benzoquinol methylase: AsAng_0026810.
* Coproporphyrin III => Fe-coproporphyrin III. Fe-coproporphyrin III + 2 H+ <=> Coproporphyrin III + Fe2+ (R11329, EC 4.99.1.9). Catalysed by protoporphyrin/coproporphyrin ferrochelatase: AsAng_0042300.
* 6-(Hydroxymethyl)-7,8-dihydropterin => Dihydropteroate. 6-(Hydroxymethyl)-7,8-dihydropterin + 4-Aminobenzoate <=> Dihydropteroate + H2O (R03066, EC 2.5.1.15). Catalysed by dihydropteroate synthase: AsAng_0033030.
* 6-Hydroxymethyl-7,8-dihydropterin diphosphate => Dihydropteroate. 6-Hydroxymethyl-7,8-dihydropterin diphosphate + 4-Aminobenzoate <=> Diphosphate + Dihydropteroate (R03067, EC 2.5.1.15). Catalysed by dihydropteroate synthase: AsAng_0033030.
* Dihydropteroate => Dihydrofolate. ATP + Dihydropteroate + L-Glutamate <=> ADP + Orthophosphate + Dihydrofolate (R02237, EC 6.3.2.12, 6.3.2.17). Catalysed by dihydrofolate synthase / folylpolyglutamate synthase: AsAng_0041650.
* Dihydrofolate <=> Tetrahydrofolate. Tetrahydrofolate + NAD+ <=> Dihydrofolate + NADH + H+ (R00936, EC 1.5.1.3). Catalysed by dihydrofolate reductase: AsAng_0044310.
* Dihydrofolate <=> Tetrahydrofolate. Tetrahydrofolate + NADP+ <=> Dihydrofolate + NADPH + H+ (R00939, EC 1.5.1.3). Catalysed by dihydrofolate reductase: AsAng_0044310.
* UDP-glucose => UDP-glucuronate. UDP-glucose + H2O + 2 NAD+ <=> UDP-glucuronate + 2 NADH + 2 H+ (R00286, EC 1.1.1.22). Catalysed by UDPglucose 6-dehydrogenase: AsAng_0026290.
* 2-Oxo-3-hydroxy-4-phosphobutanoate <=> O-Phospho-4-hydroxy-L-threonine. O-Phospho-4-hydroxy-L-threonine + 2-Oxoglutarate <=> 2-Oxo-3-hydroxy-4-phosphobutanoate + L-Glutamate (R05085, EC 2.6.1.52). Catalysed by phosphoserine aminotransferase: AsAng_0049030.
* 3-Amino-2-oxopropyl phosphate => Pyridoxine phosphate. 3-Amino-2-oxopropyl phosphate + 1-Deoxy-D-xylulose 5-phosphate <=> Pyridoxine phosphate + Orthophosphate + 2 H2O (R05838, EC 2.6.99.2). Catalysed by pyridoxine 5-phosphate synthase: AsAng_0010940.
* Pyridoxine phosphate => Pyridoxal phosphate. Pyridoxine phosphate + Oxygen <=> Hydrogen peroxide + Pyridoxal phosphate (R00278, EC 1.4.3.5). Catalysed by pyridoxamine 5'-phosphate oxidase: AsAng_0042080.
* D-4'-Phosphopantothenate => (R)-4'-Phosphopantothenoyl-L-cysteine. CTP + D-4'-Phosphopantothenate + L-Cysteine <=> CMP + Diphosphate + (R)-4'-Phosphopantothenoyl-L-cysteine (R04231, EC 6.3.2.5). Catalysed by phosphopantothenoylcysteine decarboxylase / phosphopantothenate---cysteine ligase: AsAng_0006200.
* (R)-4'-Phosphopantothenoyl-L-cysteine => Pantetheine 4'-phosphate. (R)-4'-Phosphopantothenoyl-L-cysteine <=> Pantetheine 4'-phosphate + CO2 (R03269, EC 4.1.1.36). Catalysed by phosphopantothenoylcysteine decarboxylase / phosphopantothenate---cysteine ligase: AsAng_0006200.
* Pantetheine 4'-phosphate => Dephospho-CoA. ATP + Pantetheine 4'-phosphate <=> Diphosphate + Dephospho-CoA (R03035, EC 2.7.7.3). Catalysed by pantetheine-phosphate adenylyltransferase: AsAng_0010830.
* L-Glutamine => Carbamoyl phosphate. 2 ATP + L-Glutamine + HCO3- + H2O <=> 2 ADP + Orthophosphate + L-Glutamate + Carbamoyl phosphate (R00575, EC 6.3.5.5). Catalysed by carbamoyl-phosphate synthase large subunit: AsAng_0046850; carbamoyl-phosphate synthase small subunit: AsAng_0046840.
* (S)-Dihydroorotate => Orotate. (S)-Dihydroorotate + Fumarate <=> Orotate + Succinate (R01867, EC 1.3.98.1). Catalysed by dihydroorotate dehydrogenase (fumarate): AsAng_0001900.
* Dephospho-CoA => CoA. ATP + Dephospho-CoA <=> ADP + CoA (R00130, EC 2.7.1.24). Catalysed by dephospho-CoA kinase: AsAng_0003650.
* GTP => (8S)-3',8-Cyclo-7,8-dihydroguanosine 5'-triphosphate. GTP + S-Adenosyl-L-methionine + Reduced acceptor <=> (8S)-3',8-Cyclo-7,8-dihydroguanosine 5'-triphosphate + 5'-Deoxyadenosine + L-Methionine + Acceptor (R09394, EC 4.1.99.22). Catalysed by GTP 3',8-cyclase: AsAng_0020140.
* 3-Aminopropanal => beta-Alanine. 3-Aminopropanal + NAD+ + H2O <=> beta-Alanine + NADH + H+ (R00904, EC 1.2.1.3). Catalysed by aldehyde dehydrogenase (NAD+): AsAng_0007790, AsAng_0024260.
* 8-Amino-7-(carboxyamino)nonanoate => Dethiobiotin. 8-Amino-7-(carboxyamino)nonanoate + ATP <=> Dethiobiotin + ADP + Orthophosphate (R12934, EC 6.3.3.3). Catalysed by dethiobiotin synthetase: AsAng_0041210.
* Chorismate => 4-Amino-4-deoxychorismate. Chorismate + L-Glutamine <=> 4-Amino-4-deoxychorismate + L-Glutamate (R01716, EC 2.6.1.85). Catalysed by para-aminobenzoate synthetase component II: AsAng_0049520; para-aminobenzoate synthetase component I: AsAng_0059530.
* Heme => Heme O. Heme + H2O + trans,trans-Farnesyl diphosphate <=> Heme O + Diphosphate (R07411, EC 2.5.1.141). Catalysed by heme o synthase: AsAng_0059220.
* GTP => 7,8-Dihydroneopterin 3'-triphosphate. GTP + H2O <=> 7,8-Dihydroneopterin 3'-triphosphate + Formate (R00424, EC 3.5.4.16). Catalysed by GTP cyclohydrolase IA: AsAng_0009360.
* 7,8-Dihydroneopterin 3'-triphosphate => 6-Pyruvoyltetrahydropterin. 7,8-Dihydroneopterin 3'-triphosphate <=> 6-Pyruvoyltetrahydropterin + Triphosphate (R04286, EC 4.2.3.12). Catalysed by 6-pyruvoyltetrahydropterin/6-carboxytetrahydropterin synthase: AsAng_0041560, AsAng_0048520.
* NAD+ => NADP+. ATP + NAD+ <=> ADP + NADP+ (R00104, EC 2.7.1.23). Catalysed by NAD+ kinase: AsAng_0046100.
* Dihydrofolate <=> Folate. Dihydrofolate + NAD+ <=> Folate + NADH + H+ (R02235, EC 1.5.1.3). Catalysed by dihydrofolate reductase: AsAng_0044310.
* Folate => Tetrahydrofolate. Tetrahydrofolate + 2 NAD+ <=> Folate + 2 NADH + 2 H+ (R00937, EC 1.5.1.3). Catalysed by dihydrofolate reductase: AsAng_0044310.
* Tetrahydrofolate <=> THF-L-glutamate. ATP + Tetrahydrofolate + L-Glutamate <=> ADP + Orthophosphate + THF-L-glutamate (R00942, EC 6.3.2.17). Catalysed by dihydrofolate synthase / folylpolyglutamate synthase: AsAng_0041650.
* Folate => Tetrahydrofolate. Tetrahydrofolate + 2 NADP+ <=> Folate + 2 NADPH + 2 H+ (R00940, EC 1.5.1.3). Catalysed by dihydrofolate reductase: AsAng_0044310.
* Dihydrofolate <=> Folate. Dihydrofolate + NADP+ <=> Folate + NADPH + H+ (R02236, EC 1.5.1.3). Catalysed by dihydrofolate reductase: AsAng_0044310.
* 4-Amino-5-hydroxymethyl-2-methylpyrimidine => 4-Amino-2-methyl-5-(phosphooxymethyl)pyrimidine. ATP + 4-Amino-5-hydroxymethyl-2-methylpyrimidine <=> ADP + 4-Amino-2-methyl-5-(phosphooxymethyl)pyrimidine (R03471, EC 2.7.1.49). Catalysed by hydroxymethylpyrimidine/phosphomethylpyrimidine kinase: AsAng_0025320.
* Enzyme N6-(dihydrolipoyl)lysine <=> Enzyme N6-(lipoyl)lysine. Enzyme N6-(dihydrolipoyl)lysine + NAD+ <=> Enzyme N6-(lipoyl)lysine + NADH + H+ (R07618, EC 1.8.1.4). Catalysed by dihydrolipoyl dehydrogenase: AsAng_0024720, AsAng_0057740.
* L-Methionine => S-Adenosyl-L-methionine. Orthophosphate + Diphosphate + S-Adenosyl-L-methionine <=> ATP + L-Methionine + H2O (R00177, EC 2.5.1.6). Catalysed by S-adenosylmethionine synthetase: AsAng_0027220.
* Nicotinate => Nicotinate D-ribonucleotide. Nicotinate D-ribonucleotide + Diphosphate + ADP + Orthophosphate <=> Nicotinate + 5-Phospho-alpha-D-ribose 1-diphosphate + ATP + H2O + H+ (R01724, EC 6.3.4.21). Catalysed by nicotinate phosphoribosyltransferase: AsAng_0017860.
* Cob(I)alamin => Cobamide coenzyme. ATP + Cob(I)alamin <=> Triphosphate + Cobamide coenzyme (R01492, EC 2.5.1.17). Catalysed by cob(I)alamin adenosyltransferase: AsAng_0017110, AsAng_0019050.
* 3-(4-Hydroxyphenyl)pyruvate => Homogentisate. 3-(4-Hydroxyphenyl)pyruvate + Oxygen <=> Homogentisate + CO2 (R02521, EC 1.13.11.27). Catalysed by 4-hydroxyphenylpyruvate dioxygenase: AsAng_0029170.
* L-Cysteine => [Enzyme]-S-sulfanylcysteine. [Enzyme]-cysteine + L-Cysteine <=> [Enzyme]-S-sulfanylcysteine + L-Alanine (R07460, EC 2.8.1.7). Catalysed by cysteine desulfurase: AsAng_0006820, AsAng_0054900.
* Reduced FMN => Dimethylbenzimidazole. Reduced FMN + Oxygen <=> Dimethylbenzimidazole + D-Erythrose 4-phosphate + H2O (R09083, EC 1.13.11.79). Catalysed by 5,6-dimethylbenzimidazole synthase: AsAng_0019140.
* 7,8-Dihydrobiopterin => Tetrahydrobiopterin. Tetrahydrobiopterin + NADP+ <=> 7,8-Dihydrobiopterin + NADPH + H+ (R11765, EC 1.5.1.3). Catalysed by dihydrofolate reductase: AsAng_0044310.
* THF-polyglutamate <=> THF-polyglutamate. ATP + THF-polyglutamate(n) + L-Glutamate <=> ADP + Orthophosphate + THF-polyglutamate(n+1) (R04241, EC 6.3.2.17). Catalysed by dihydrofolate synthase / folylpolyglutamate synthase: AsAng_0041650.

Other genes on the map:
* AsAng_0017090: 2-amino-4-hydroxy-6-hydroxymethyldihydropteridine diphosphokinase [K00950; EC 2.7.6.3]

Modules complete in this genome:
* Adenine ribonucleotide biosynthesis, IMP => ADP,ATP (M00049)
* Pyrimidine ribonucleotide biosynthesis, UMP => UDP/UTP,CDP/CTP (M00052)
* C1-unit interconversion, prokaryotes (M00140)
* NAD biosynthesis, aspartate => quinolinate => NAD (M00115)
* Cobalamin biosynthesis, cobyrinate a,c-diamide => cobalamin (M00122)
* Biotin biosynthesis, pimeloyl-ACP/CoA => biotin (M00123)
* Lipoic acid biosynthesis, plants and bacteria, octanoyl-ACP => dihydrolipoyl-E2/H (M00881)
